One subsystem of AGORA2 Eubacterium siraeum V10Sc8a, a genome-scale metabolic model of Eubacterium siraeum V10Sc8a, version 2.01: 13 reactions and 11 genes.

reaction | equation | compartment | EC | gene rule | PMID
Amylomaltase (maltotriose) | Maltose + maltotriose => D-glucose + Maltotetraose | cytosol | 2.4.1.25 | ES1_08150 or ES1_10560 or ES1_08330 | -
beta-glucosidase (methyl-alpha-D-glucoside) | H2O + alpha-Methyl-D-glucoside <=> D-glucose + methanol | cytosol | 3.2.1.21 | ES1_09710 or ES1_10160 or ES1_20860 | -
beta-glucosidase | H2O + beta-Methylglucoside <=> D-glucose + methanol | cytosol | 3.2.1.21 | ES1_09710 or ES1_20860 or ES1_10160 | -
Amylomaltase (maltotetraose) | Maltose + Maltotetraose => D-glucose + maltopentaose | cytosol | 2.4.1.25 | ES1_08330 or ES1_08150 or ES1_10560 | -
Amylomaltase (maltopentaose) | Maltose + maltopentaose => D-glucose + Maltohexaose | cytosol | 2.4.1.25 | ES1_08150 or ES1_10560 or ES1_08330 | -
Amylomaltase (maltohexaose) | Maltose + Maltohexaose => D-glucose + maltoheptaose | cytosol | 2.4.1.25 | ES1_08330 or ES1_10560 or ES1_08150 | -
Alpha-Amylase, Extracellular (Strch1 -> Strch2) | 8 H2O + starch, structure 1 (1,6-{7[1,4-Glc], 4[1,4-Glc]}) => 8 D-glucose + starch, structure 2 (1,6-{2[1,4-Glc], [1,4-Glc]}) | extracellular space | - | - | -
Oligo-1, 6-Glucosidase (Strch2 ->Strch3), Extracellular | H2O + starch, structure 2 (1,6-{2[1,4-Glc], [1,4-Glc]}) => D-glucose + Maltose | extracellular space | - | - | -
1,4-beta-D-Glucan glucohydrolase | cellobiose + H2O => 2 D-glucose | cytosol | 3.2.1.21 | ES1_09710 or ES1_20860 or ES1_10160 | -
4-alpha-D-glucosyltransferase (dephosphorylating), irreversible | Maltose + 2 phosphate => 2 D-Glucose 1-phosphate + H2O | cytosol | 2.7.7.33 | - | -
Glucose-1-phosphate cytidylyltransferase (EC 2.7.7.33) | CTP + D-Glucose 1-phosphate + H+ <=> CDPglucose + Diphosphate | cytosol | 2.7.7.33 | ES1_22720 | -
glycogen synthase (ADPGlc) | ADP alpha-D-glucoside(2-) => ADP + Glycogen + H+ | cytosol | 2.4.1.21 | ES1_10280 | -
glycogen phosphorylase | Glycogen + phosphate => D-Glucose 1-phosphate | cytosol | - | ES1_19800 or ES1_10570 or ES1_08320 | -

Subsystem: Starch and sucrose metabolism